Polyketide sugar unit biosynthesis in Shigella sonnei (strain Ss046)
Subsystem of Path2Models BMID000000140468, a genome-scale metabolic model of Shigella sonnei (strain Ss046). It holds 2 reactions and 4 genes.
The model assigns no subsystems; reactions are grouped by the KEGG pathway of their KEGG reaction, so a group may be only a fragment of its pathway. Arrows are two-way because the pipeline did not curate directions.

1. dTDPglucose 4,6-hydro-lyase (MNXR5009_i), EC 4.2.1.46
   H2O + dTDP-4-dehydro-6-deoxy-alpha-D-glucose ⇌ dTDP-alpha-D-glucose  (intracellular)
   Genes: SSON_3960 or MetaCyc_GJJF_3955_MONOMER

2. dTTP:alpha-D-glucose-1-phosphate thymidylyltransferase (MNXR31449_i), EC 2.7.7.24, 2.7.7.33
   H(+) + diphosphate(3-) + dTDP-alpha-D-glucose ⇌ H(+) + dTTP(3-) + alpha-D-glucose 1-phosphate(2-)  (intracellular)
   Genes: SSON_3961 or MetaCyc_GJJF_3956_MONOMER